Glutathione metabolism in an organism or community that the file does not name
Subsystem of universal_model (complicatedZ/CGP), a genome-scale metabolic model of an organism or community that the file does not name. It holds 16 reactions and 24 genes.

reaction | equation | compartment | EC | gene rule | PMID
(5-L-Glutamyl)-L-amino-acid 5-glutamyltransferase (cyclizing) | L-gamma-Glutamyl-L-amino acid <-> 5-oxoprolinate + L-2-Amino acid | cytosol | - | WP_005091376.1 | -
5-Oxoproline Amidohydrolase (ATP-Hydrolysing) (Ir) | 5-oxoprolinate + ATP + 2 Water -> ADP + L-glutamate + proton + hydrogenphosphate | cytosol | 3.5.2.9 | g.2555.peg.626 | -
(5-Glutamyl)-peptide:amino-acid 5-glutamyltransferase | L-3-Cyanoalanine + L-glutamate + proton <-> gamma-Glutamyl-beta-cyanoalanine + Water | cytosol | 2.3.2.2 | g.2555.peg.1191 | -
(5-Glutamyl)-peptide:amino-acid 5-glutamyltransferase | L-3-Cyanoalanine + L-glutamate + 2 proton -> gamma-Glutamyl-3-aminopropiononitrile + Carbon dioxide + Water | cytosol | 2.3.2.2 | g.2555.peg.1191 | -
Gamma-glutamyltransferase | L-cysteinylglycine + L-glutamate -> Reduced glutathione + Water | cytosol | 2.3.2.2 | g.2555.peg.1191 | -
Glutathione Peroxidase | 2 Reduced glutathione + Hydrogen peroxide -> Oxidized glutathione + 2 Water | cytosol | 1.11.1.9 | DJ41_RS20080 or DJ41_RS09025 | -
Glutathione: 15-HPETE oxidoreductase | 2 Reduced glutathione + 15(S)-HPETE(1-) <-> Oxidized glutathione + Water + (15S)-15-Hydroxy-5,8,11-cis-13-trans-eicosatetraenoate | cytosol | - | HMPREF0015_RS15420 or WP_004637493.1 or HMPREF0015_RS01780 or WP_004641566.1 or WP_004639367.1 or HMPREF0015_RS09500 | -
glutathione disulfide reductase | 2 Reduced glutathione + Nicotinamide adenine dinucleotide phosphate <-> Oxidized glutathione + proton + Nicotinamide adenine dinucleotide phosphate - reduced | cytosol | 1.8.1.7 | HMPREF0015_RS08170 | -
Glutathione:poly(4-glutamyl-cysteinyl)glycine 4-glutamylcysteinyltransferase | Reduced glutathione + (gamma-Glutamylcysteine)n-glycine <-> Glycine + [Glu(-Cys)]n+1-Gly | cytosol | - | WP_004638234.1 | -
Glutathione Synthetase | ATP + Glycine + gamma-L-Glutamyl-L-cysteine -> ADP + Reduced glutathione + proton + hydrogenphosphate | cytosol | 6.3.2.3 | DJ41_RS10440 | -
glutathione:NADP+ oxidoreductase (CoA-acylating) | Coenzyme A + Reduced glutathione + Nicotinamide adenine dinucleotide phosphate <-> Nicotinamide adenine dinucleotide phosphate - reduced + CoA-glutathione | cytosol | - | WP_009897736.1 | -
glutathione hydralase (periplasmic) | Reduced glutathione + Water -> L-cysteinylglycine + L-glutamate | cytosol | - | - | -
Alanyl Aminopeptidase (Cys-Gly) | L-cysteinylglycine + Water -> L-cysteine + Glycine | cytosol | 3.4.11.1, 3.4.11.2, 3.4.11.23, 3.4.13.-, 3.4.13.18 | g.2555.peg.453 or g.2555.peg.2030 or (g.2555.peg.1057 or g.2555.peg.120) | -
Gamma-Glutamylcysteine Synthetase | ATP + L-cysteine + L-glutamate -> ADP + proton + hydrogenphosphate + gamma-L-Glutamyl-L-cysteine | cytosol | 6.3.2.2 | DJ41_RS10585 | -
(5-L-Glutamyl)-L-Amino-Acid 5-Glutamyltransferase (Cyclizing) | gamma-L-Glutamyl-L-cysteine -> 5-oxoprolinate + L-cysteine | cytosol | 2.3.2.4 | WP_005091376.1 | -
trypanothione:hydroperoxide oxidoreductase | N1,N8-Bis(glutathionyl)spermidine + Hydroperoxide <-> Water + ROH + Trypanothione disulfide | cytosol | - | WP_004640063.1 or WP_005090931.1 or WP_035367023.1 or WP_004638824.1 | -